Pathway: Nucleotide excision repair - Bacillus anthracis CDC 684
KEGG pathway bah03420
Organism: Bacillus anthracis CDC 684 (Prokaryotes > Bacteria > Bacilli > Bacillus)
Derived from the reference map by orthology, which does not show that the pathway is active here.
Class: Genetic Information Processing > Replication and repair

Genes
* mfd (BAMEG_0063): transcription-repair coupling factor [K03723; EC 5.6.2.4]
* uvrA (BAMEG_5448): excinuclease ABC, A subunit [K03701]
* uvrB (BAMEG_5449): excinuclease ABC, B subunit [K03702]
* uvrC (BAMEG_4791): excinuclease ABC, C subunit [K03703]
* pcrA (BAMEG_0362): ATP-dependent DNA helicase PcrA [K03657; EC 5.6.2.4]
* BAMEG_3532: helicase, UvrD/Rep family [K03657; EC 5.6.2.4]
* BAMEG_1782: uvrD/Rep helicase family protein [K03657; EC 5.6.2.4]
* BAMEG_3351: ATP-dependent DNA helicase, UvrD/REP family [K03657; EC 5.6.2.4]
* polA (BAMEG_4862): DNA-directed DNA polymerase [K02335; EC 2.7.7.7]
* ligA (BAMEG_0363): DNA ligase (NAD(+)) [K01972; EC 6.5.1.2]
